Drug metabolism - cytochrome P450 in Staphylococcus aureus subsp. aureus 11819-97
Subsystem of 1123523.3 (emmamglass/PATHGENN), a genome-scale metabolic model of Staphylococcus aureus subsp. aureus 11819-97. It holds 4 reactions and 6 genes.
The model file names no subsystems; reactions are grouped by the subsystem or pathway that their identifiers have in BiGG, VMH, KEGG or MetaCyc, so a group may be only a fragment of its pathway.
Gene identifiers with a prefix, such as hsi:BOX17_13615, appear to be sequence matches in KEGG and can belong to other species.

1. 4-Glutathionyl Cyclophosphamide Hydrolase, EC 2.5.1.18
   Aldophosphamide + GSH <=> 4-Glutathionyl cyclophosphamide + H2O  (cytosol)
   Genes: hsi:BOX17_13615 or sas:SAS0873 or abs:AZOBR_p1130155

2. 2-phenyl-1,3-propanediol monocarbamate:NAD+ oxidoreductase, EC 1.1.1.1
   2-Phenyl-1,3-propanediol monocarbamate + NAD <=> 3-Carbamoyl-2-phenylpropionaldehyde + NADH + H+  (cytosol)
   Genes: sah:SaurJH1_0643 or reh:H16_B1699 or bals:HWV54_06770

3. 4-hydroxy-5-phenyltetrahydro-1,3-oxazin-2-one:NAD+ oxidoreductase, EC 1.1.1.1
   4-Hydroxy-5-phenyltetrahydro-1,3-oxazin-2-one + NAD => 5-Phenyl-1,3-oxazinane-2,4-dione + NADH + H+  (cytosol)
   Genes: sah:SaurJH1_0643 or reh:H16_B1699 or bals:HWV54_06770

4. alcophosphamide:NAD+ oxidoreductase, EC 1.1.1.1
   NADH + H+ + Aldophosphamide <=> Alcophosphamide + NAD  (cytosol)
   Genes: sah:SaurJH1_0643 or reh:H16_B1699 or bals:HWV54_06770